A KEGG organism pathway
Organism: Plantactinospora sp. BC1 (Prokaryotes > Bacteria > Actinomycetota > Plantactinospora)
Projected from a reference pathway through KEGG orthologs, so not all of it need apply to this organism.

Reaction sequence 1 (genes listed for only part of it)
(1) D-Glucose 1-phosphate => UDP-glucose. UTP + D-Glucose 1-phosphate <=> Diphosphate + UDP-glucose (R00289, EC 2.7.7.9). Catalysed by UTP--glucose-1-phosphate uridylyltransferase: C6361_12130.
(2) UDP-glucose => Amylose. UDP-glucose + Amylose <=> UDP + Amylose (R00292, EC 2.4.1.11). Catalysed by glycogen synthase: C6361_25155, C6361_29005, C6361_29010, C6361_32485.
(3) From the substrate of step 1: D-Glucose 1-phosphate => ADP-glucose. ATP + D-Glucose 1-phosphate <=> Diphosphate + ADP-glucose (R00948, EC 2.7.7.27). Catalysed by glucose-1-phosphate adenylyltransferase: glgC (C6361_29105).
(4) ADP-glucose => Amylose. Reaction R02421. No gene is listed for this step.
(5) Amylose <=> Starch (R02110, EC 2.4.1.18). Catalysed by 1,4-alpha-glucan branching enzyme: C6361_29080.

Further reactions
  D-Glucose 1-phosphate <=> D-Glucose 6-phosphate (R08639, EC 5.4.2.2). Catalysed by phosphoglucomutase: C6361_29110.
  D-Glucose => D-Glucose 6-phosphate. ATP + D-Glucose <=> ADP + D-Glucose 6-phosphate (R00299, EC 2.7.1.2). Catalysed by glucokinase: C6361_08865, C6361_10835, C6361_13575, C6361_25190, C6361_34860.
  D-Glucose 6-phosphate <=> D-Fructose 6-phosphate (R00771, EC 5.3.1.9). Catalysed by glucose-6-phosphate isomerase: C6361_24585; glucose-6-phosphate isomerase, archaeal: C6361_30545.
  UDP-glucose + D-Glucose 6-phosphate => alpha,alpha'-Trehalose 6-phosphate. UDP-glucose + alpha-D-Glucose 6-phosphate <=> UDP + alpha,alpha'-Trehalose 6-phosphate (R02737, EC 2.4.1.15). Catalysed by trehalose 6-phosphate synthase: C6361_30715, C6361_34830.
  alpha,alpha'-Trehalose 6-phosphate => alpha,alpha-Trehalose. alpha,alpha'-Trehalose 6-phosphate + H2O <=> alpha,alpha-Trehalose + Orthophosphate (R02778, EC 3.1.3.12). Catalysed by trehalose 6-phosphate phosphatase: otsB (C6361_35285).
  D-Glucose 1-phosphate + ADP-glucose => alpha-Maltose 1-phosphate. ADP-glucose + D-Glucose 1-phosphate <=> ADP + alpha-Maltose 1-phosphate (R11530, EC 2.4.1.342). Catalysed by alpha-maltose-1-phosphate synthase: C6361_29090.
  alpha-Maltose 1-phosphate => Amylose. alpha-Maltose 1-phosphate + Amylose(n) <=> Orthophosphate + Amylose(n+2) (R09994, EC 2.4.99.16). Catalysed by starch synthase (maltosyl-transferring): C6361_29085.
  Cellulose => Cellobiose. Cellulose + H2O <=> Cellulose + Cellobiose (R02886, EC 3.2.1.91). Catalysed by cellulose 1,4-beta-cellobiosidase: C6361_05835, C6361_18095, C6361_21060, C6361_33340.
  Cellobiose => D-Glucose. Cellobiose + H2O <=> 2 D-Glucose (R00306, EC 3.2.1.21). Catalysed by beta-glucosidase: C6361_23625, C6361_27620, C6361_27745, C6361_30195, C6361_31635; beta-glucosidase: C6361_09275, C6361_14840, C6361_22730.
  Cellulose => Cellodextrin. Cellulose + H2O <=> Cellulose + Cellodextrin (R11307, EC 3.2.1.4). Catalysed by endoglucanase: C6361_13510, C6361_14805, C6361_21715, C6361_21980, C6361_23850, C6361_27185, C6361_27340, C6361_34845, C6361_35695.
  Cellodextrin => Cellobiose + D-Glucose. Cellodextrin + (n-2) H2O <=> (n-2) D-Glucose + Cellobiose (R02887, EC 3.2.1.21). Catalysed by beta-glucosidase: C6361_23625, C6361_27620, C6361_27745, C6361_30195, C6361_31635; beta-glucosidase: C6361_09275, C6361_14840, C6361_22730.
  Cellodextrin <=> Cellobiose (R11308, EC 3.2.1.4, 3.2.1.91). Catalysed by endoglucanase: C6361_13510, C6361_14805, C6361_21715, C6361_21980, C6361_23850, C6361_27185, C6361_27340, C6361_34845, C6361_35695; cellulose 1,4-beta-cellobiosidase: C6361_05835, C6361_18095, C6361_21060, C6361_33340.
  Starch <=> Dextrin + Maltose (R02112, EC 3.2.1.1). Catalysed by alpha-amylase: C6361_33905; maltose alpha-D-glucosyltransferase / alpha-amylase: C6361_14055.
  Maltose => D-Glucose. Maltose + H2O <=> 2 D-Glucose (R00028, EC 3.2.1.20). Catalysed by alpha-glucosidase: C6361_12425, C6361_12450, C6361_21225, C6361_32140.
  Maltose <=> alpha,alpha-Trehalose (R01557, EC 5.4.99.16). Catalysed by maltose alpha-D-glucosyltransferase / alpha-amylase: C6361_14055.
  Maltodextrin => Maltose. Maltodextrin + H2O <=> Maltose (R11262, EC 3.2.1.1). Catalysed by alpha-amylase: C6361_33905; maltose alpha-D-glucosyltransferase / alpha-amylase: C6361_14055.
  Sucrose => D-Glucose + D-Fructose. Sucrose + H2O <=> D-Fructose + D-Glucose (R00801, EC 3.2.1.20). Catalysed by alpha-glucosidase: C6361_12425, C6361_12450, C6361_21225, C6361_32140.
  D-Fructose => D-Fructose 6-phosphate. ATP + D-Fructose <=> ADP + D-Fructose 6-phosphate (R00760, EC 2.7.1.4). Catalysed by fructokinase: C6361_24910.
  beta-D-Glucoside => D-Glucose. beta-D-Glucoside + H2O <=> D-Glucose + ROH (R03527, EC 3.2.1.21). Catalysed by beta-glucosidase: C6361_23625, C6361_27620, C6361_27745, C6361_30195, C6361_31635; beta-glucosidase: C6361_09275, C6361_14840, C6361_22730.

Name of this pathway: Starch and sucrose metabolism - Plantactinospora sp. BC1
KEGG pathway plab00500
Class: Metabolism > Carbohydrate metabolism

Modules complete in this genome
  Glycogen biosynthesis, glucose-1P => glycogen/starch (M00854)
